Pathway: Pyrimidine metabolism - Sphingopyxis macrogoltabida EY-1
KEGG pathway smag00240
Organism: Sphingopyxis macrogoltabida EY-1 (Prokaryotes > Bacteria > Alphaproteobacteria > Sphingopyxis)
Genes are placed on KEGG's reference pathway by orthology. The organism may not use every step.
Class: Metabolism > Nucleotide metabolism

[Pyrimidine deoxyribonucleotide biosynthesis, UDP => dTTP (module M00938, complete in this genome)]
Step 1: UDP => dUDP. dUDP + Thioredoxin disulfide + H2O <=> Thioredoxin + UDP (R02018, EC 1.17.4.1). Catalysed by ribonucleoside-diphosphate reductase alpha chain: AN936_00895; ribonucleoside-diphosphate reductase beta chain: AN936_00885.
Step 2: dUDP <=> dUTP. ATP + dUDP <=> ADP + dUTP (R02331, EC 2.7.4.6). Catalysed by nucleoside-diphosphate kinase: ndk (AN936_11935).
Step 3: dUTP => dUMP. dUTP + H2O <=> dUMP + Diphosphate (R02100, EC 3.6.1.23). Catalysed by dUTP diphosphatase: AN936_22465.
Step 4: dUMP => dTMP. dUMP + 5,10-Methylenetetrahydrofolate <=> Dihydrofolate + dTMP (R02101, EC 2.1.1.45). Catalysed by thymidylate synthase: AN936_09445.
Step 5: dTMP => dTDP. ATP + dTMP <=> ADP + dTDP (R02094, EC 2.7.4.9). Catalysed by dTMP kinase: AN936_08955.
Step 6: dTDP <=> dTTP. ATP + dTDP <=> ADP + dTTP (R02093, EC 2.7.4.6). Catalysed by nucleoside-diphosphate kinase: ndk.

[Pyrimidine ribonucleotide biosynthesis, UMP => UDP/UTP,CDP/CTP (module M00052, complete in this genome)]
Step 1: UMP <=> UDP. ATP + UMP <=> ADP + UDP (R00158, EC 2.7.4.22). Catalysed by uridylate kinase: pyrH (AN936_04270).
Step 2: UDP <=> UTP. ATP + UDP <=> ADP + UTP (R00156, EC 2.7.4.6). Catalysed by nucleoside-diphosphate kinase: ndk.
Step 3: UTP => CTP. ATP + UTP + Ammonia <=> ADP + Orthophosphate + CTP (R00571, EC 6.3.4.2). Catalysed by CTP synthase: AN936_07530. Alternatively: ATP + UTP + L-Glutamine + H2O <=> ADP + Orthophosphate + CTP + L-Glutamate (R00573, EC 6.3.4.2). Catalysed by CTP synthase: AN936_07530.
Step 4: CTP <=> CDP. ATP + CDP <=> ADP + CTP (R00570, EC 2.7.4.6). Catalysed by nucleoside-diphosphate kinase: ndk.

[Deoxyribonucleotide biosynthesis, ADP/GDP/CDP/UDP => dATP/dGTP/dCTP/dUTP (module M00053, complete in this genome)]
Step 1: ADP => dADP. dADP + Thioredoxin disulfide + H2O <=> Thioredoxin + ADP (R02017, EC 1.17.4.1). Catalysed by ribonucleoside-diphosphate reductase alpha chain: AN936_00895; ribonucleoside-diphosphate reductase beta chain: AN936_00885.
Step 2: dADP => dATP. ATP + dADP <=> ADP + dATP (R01137, EC 2.7.4.6). Catalysed by nucleoside-diphosphate kinase: ndk.
Step 3: New starting compound: GDP => dGDP. dGDP + Thioredoxin disulfide + H2O <=> GDP + Thioredoxin (R02019, EC 1.17.4.1). Catalysed by ribonucleoside-diphosphate reductase alpha chain: AN936_00895; ribonucleoside-diphosphate reductase beta chain: AN936_00885.
Step 4: dGDP => dGTP. ATP + dGDP <=> ADP + dGTP (R01857, EC 2.7.4.6). Catalysed by nucleoside-diphosphate kinase: ndk.
Step 5: New starting compound: CDP => dCDP. dCDP + Thioredoxin disulfide + H2O <=> Thioredoxin + CDP (R02024, EC 1.17.4.1). Catalysed by ribonucleoside-diphosphate reductase alpha chain: AN936_00895; ribonucleoside-diphosphate reductase beta chain: AN936_00885.
Step 6: dCDP <=> dCTP. ATP + dCDP <=> ADP + dCTP (R02326, EC 2.7.4.6). Catalysed by nucleoside-diphosphate kinase: ndk.
Step 7: New starting compound: UDP => dUDP. Reaction R02018 (AN936_00895, AN936_00885), as in step 1 of module M00938.
Step 8: dUDP <=> dUTP. Reaction R02331 (ndk), as in step 2 of module M00938.

[De novo pyrimidine biosynthesis, glutamine (+ PRPP) => UMP (module M00051, partly present)]
Step 1: L-Glutamine => Carbamoyl phosphate. 2 ATP + L-Glutamine + HCO3- + H2O <=> 2 ADP + Orthophosphate + L-Glutamate + Carbamoyl phosphate (R00575, EC 6.3.5.5). Catalysed by carbamoyl-phosphate synthase large subunit: AN936_03085; carbamoyl-phosphate synthase small subunit: AN936_03080.
Step 2: Carbamoyl phosphate => N-Carbamoyl-L-aspartate. Carbamoyl phosphate + L-Aspartate <=> Orthophosphate + N-Carbamoyl-L-aspartate (R01397, EC 2.1.3.2). Catalysed by aspartate carbamoyltransferase catalytic subunit: pyrB (AN936_04810).
Step 3: N-Carbamoyl-L-aspartate <=> (S)-Dihydroorotate. (S)-Dihydroorotate + H2O <=> N-Carbamoyl-L-aspartate (R01993, EC 3.5.2.3). Catalysed by dihydroorotase: AN936_04805, AN936_10770.
Step 4: (S)-Dihydroorotate <=> Orotate. (S)-Dihydroorotate + Quinone <=> Orotate + Hydroquinone (R01868, EC 1.3.5.2). Catalysed by dihydroorotate dehydrogenase: AN936_14930.
Step 5: Orotate + 5-Phospho-alpha-D-ribose 1-diphosphate <=> Orotidine 5'-phosphate. Orotidine 5'-phosphate + Diphosphate <=> Orotate + 5-Phospho-alpha-D-ribose 1-diphosphate (R01870, EC 2.4.2.10). Catalysed by orotate phosphoribosyltransferase: AN936_10670.
Step 6: Orotidine 5'-phosphate => UMP. Orotidine 5'-phosphate <=> UMP + CO2 (R00965, EC 4.1.1.23). Catalysed by orotidine-5'-phosphate decarboxylase: AN936_08780.

[Further reactions]
3-Oxopropanoate => 3-Hydroxypropanoate. 3-Hydroxypropanoate + NADP+ <=> 3-Oxopropanoate + NADPH + H+ (R09289, EC 1.1.1.-). Catalysed by 3-hydroxypropanoate dehydrogenase: AN936_03925.
UMP => Uridine. UMP + H2O <=> Uridine + Orthophosphate (R00963, EC 3.1.3.5). Catalysed by 5'/3'-nucleotidase: AN936_11095, AN936_13725.
dUMP => dUDP. ATP + dUMP <=> ADP + dUDP (R02098, EC 2.7.4.9). Catalysed by dTMP kinase: AN936_08955.
dUMP => Deoxyuridine. dUMP + H2O <=> Deoxyuridine + Orthophosphate (R02102, EC 3.1.3.5). Catalysed by 5'/3'-nucleotidase: AN936_11095, AN936_13725.
Deoxyuridine => dUMP. ATP + Deoxyuridine <=> ADP + dUMP (R02099, EC 2.7.1.21). Catalysed by thymidine kinase: AN936_17475.
dTMP => Thymidine. dTMP + H2O <=> Thymidine + Orthophosphate (R01569, EC 3.1.3.5). Catalysed by 5'/3'-nucleotidase: AN936_11095, AN936_13725.
Thymidine => dTMP. ATP + Thymidine <=> ADP + dTMP (R01567, EC 2.7.1.21). Catalysed by thymidine kinase: AN936_17475.
dTTP => dTMP. dTTP + H2O <=> dTMP + Diphosphate (R11323, EC 3.6.1.9, 3.6.1.-). Catalysed by nucleoside triphosphate diphosphatase: mazG (AN936_08925); nucleoside triphosphate pyrophosphatase: AN936_04525, AN936_20530.
UTP => UMP. UTP + H2O <=> UMP + Diphosphate (R00662, EC 3.6.1.9, 3.6.1.-). Catalysed by nucleoside triphosphate diphosphatase: mazG; nucleoside triphosphate pyrophosphatase: AN936_04525, AN936_20530.
CTP => CMP. CTP + H2O <=> CMP + Diphosphate (R00515, EC 3.6.1.9, 3.6.1.-). Catalysed by nucleoside triphosphate diphosphatase: mazG; nucleoside triphosphate pyrophosphatase: AN936_04525, AN936_20530.
CMP => Cytidine. CMP + H2O <=> Cytidine + Orthophosphate (R00511, EC 3.1.3.5). Catalysed by 5'/3'-nucleotidase: AN936_11095, AN936_13725.
CMP <=> CDP. ATP + CMP <=> ADP + CDP (R00512, EC 2.7.4.25). Catalysed by CMP/dCMP kinase: AN936_06615.
dCMP => Deoxycytidine. dCMP + H2O <=> Deoxycytidine + Orthophosphate (R01664, EC 3.1.3.5). Catalysed by 5'/3'-nucleotidase: AN936_11095, AN936_13725.
dCMP <=> dCDP. ATP + dCMP <=> ADP + dCDP (R01665, EC 2.7.4.25). Catalysed by CMP/dCMP kinase: AN936_06615.
2'-Deoxy-5-hydroxymethylcytidine-5'-diphosphate => 2'-Deoxy-5-hydroxymethylcytidine-5'-triphosphate. 2'-Deoxy-5-hydroxymethylcytidine-5'-diphosphate + ATP <=> 2'-Deoxy-5-hydroxymethylcytidine-5'-triphosphate + ADP (R00139, EC 2.7.4.6). Catalysed by nucleoside-diphosphate kinase: ndk.
Deoxycytidine => Deoxyuridine. Deoxycytidine + H2O <=> Deoxyuridine + Ammonia (R02485, EC 3.5.4.5). Catalysed by cytidine deaminase: AN936_06825.
dCTP => dUTP. dCTP + H2O <=> dUTP + Ammonia (R02325, EC 3.5.4.13). Catalysed by dCTP deaminase: dcd (AN936_06820).
Cytidine => Uridine. Cytidine + H2O <=> Uridine + Ammonia (R01878, EC 3.5.4.5). Catalysed by cytidine deaminase: AN936_06825.
3'-UMP => Uridine. 3'-UMP + H2O <=> Uridine + Orthophosphate (R01877, EC 3.1.3.6). Catalysed by 5'/3'-nucleotidase: AN936_11095, AN936_13725.
3'-CMP => Cytidine. 3'-CMP + H2O <=> Cytidine + Orthophosphate (R02370, EC 3.1.3.6). Catalysed by 5'/3'-nucleotidase: AN936_11095, AN936_13725.

[Compounds on the reference map, across all species]
UDP; DNA; RNA; CMP; CTP; L-Glutamine; UTP; Urea; beta-Alanine; UMP; Uracil; CDP; 5-Phospho-alpha-D-ribose 1-diphosphate; Carbamoyl phosphate; Thymine; Thymidine; 3-Oxopropanoate; dCMP; Orotate; Uridine; (S)-Dihydroorotate; dTDP; dTMP; dUMP; Cytosine; Malonate; 5,6-Dihydrouracil; N-Carbamoyl-L-aspartate; dCTP; dTTP; dUTP; Cytidine; Deoxyuridine; 2-Deoxy-D-ribose 1-phosphate; dCDP; Barbiturate; Deoxycytidine; 3',5'-Cyclic CMP; 3-Hydroxypropanoate; Orotidine 5'-phosphate; Pseudouridine 5'-phosphate; (R)-3-Amino-2-methylpropanoate; dUDP; 3'-UMP; Carbamate; Pseudouridine; Methylmalonate; 2',3'-Cyclic CMP; 2',3'-Cyclic UMP; 5-Methylcytosine; 3-Ureidopropionate; 5-Hydroxymethyldeoxycytidylate; 5-Methylbarbiturate; 3'-CMP; P1,P4-Bis(5'-uridyl) tetraphosphate; 2'-Deoxy-5-hydroxymethylcytidine-5'-diphosphate; 2'-Deoxy-5-hydroxymethylcytidine-5'-triphosphate; 3-Oxo-3-ureidopropanoate; (Z)-3-Ureidoacrylate peracid; (Z)-3-Peroxyaminoacrylate; Aminoacrylate; Ureidoacrylate; 3-Oxo-3-ureidoisobutyrate; (R)-5,6-Dihydrothymine; (R)-3-Ureidoisobutyrate; 3',5'-Cyclic UMP

[Modules complete in this genome]
Pyrimidine ribonucleotide biosynthesis, UMP => UDP/UTP,CDP/CTP (M00052)
Deoxyribonucleotide biosynthesis, ADP/GDP/CDP/UDP => dATP/dGTP/dCTP/dUTP (M00053)
Pyrimidine deoxyribonucleotide biosynthesis, UDP => dTTP (M00938)

[Related pathways]
Pentose phosphate pathway; Arginine biosynthesis; Alanine, aspartate and glutamate metabolism; Valine, leucine and isoleucine degradation; beta-Alanine metabolism
